bin31.fa_assembly.RAST.mdl (vicru93/Community-scale-metabolic-modelling-in-AD): Nicotinate and nicotinamide metabolism
Organism: an organism or community that the file does not name
11 reactions and 16 genes.
The model file names no subsystems; reactions are grouped by the subsystem or pathway that their identifiers have in BiGG, VMH, KEGG or MetaCyc, so a group may be only a fragment of its pathway.

1. L-aspartate:NAD+ oxidoreductase (deaminating) (rxn05119_c0), EC 1.4.1.21
   NAD + L-Aspartate → NADH + 2 H+ + Iminoaspartate  (cytosol)
   Genes: bin31.fa_assembly.RAST.CDS.755 and bin31.fa_assembly.RAST.CDS.755_mRNA

2. glycerone phosphate:iminosuccinate alkyltransferase (cyclizing) (rxn02988_c0), EC 2.5.1.72
   Glycerone-phosphate + Iminoaspartate → 2 H2O + Phosphate + Quinolinate  (cytosol)
   Genes: bin31.fa_assembly.RAST.CDS.1038 and bin31.fa_assembly.RAST.CDS.1038_mRNA

3. Nicotinate-nucleotide:pyrophosphate phosphoribosyltransferase (carboxylating) (rxn02402_c0), EC 2.4.2.19
   H+ + PRPP + Quinolinate → CO2 + PPi + Nicotinate ribonucleotide  (cytosol)
   Genes: bin31.fa_assembly.RAST.CDS.2279 and bin31.fa_assembly.RAST.CDS.2279_mRNA

4. Nicotinate D-ribonucleotide phosphohydrolase (rxn02400_c0), EC 3.1.3.5
   H2O + Nicotinate ribonucleotide → Phosphate + Nicotinate D-ribonucleoside  (cytosol)
   Genes: bin31.fa_assembly.RAST.CDS.367_mRNA and bin31.fa_assembly.RAST.CDS.367

5. NAD+ phosphohydrolase (rxn00076_c0), EC 3.6.1.22, 3.6.1.9
   H2O + NAD → AMP + 2 H+ + Nicotinamide ribonucleotide  (cytosol)
   Genes: bin31.fa_assembly.RAST.CDS.1855 and bin31.fa_assembly.RAST.CDS.1855_mRNA

6. Nicotinamide ribonucleotide phosphohydrolase (rxn01670_c0), EC 3.1.3.5
   H2O + Nicotinamide ribonucleotide → Phosphate + N-Ribosylnicotinamide  (cytosol)
   Genes: bin31.fa_assembly.RAST.CDS.367_mRNA and bin31.fa_assembly.RAST.CDS.367

7. ATP:nicotinamide-nucleotide adenylyltransferase (rxn00105_c0), EC 2.7.7.18, 2.7.7.1
   ATP + Nicotinamide ribonucleotide → NAD + PPi  (cytosol)
   Genes: bin31.fa_assembly.RAST.CDS.1210_mRNA and bin31.fa_assembly.RAST.CDS.1210

8. L-aspartate:NADP+ oxidoreductase (deaminating) (rxn05117_c0), EC 1.4.1.21
   NADP + L-Aspartate → NADPH + 2 H+ + Iminoaspartate  (cytosol)
   Genes: bin31.fa_assembly.RAST.CDS.755 and bin31.fa_assembly.RAST.CDS.755_mRNA

9. ATP:NAD+ 2'-phosphotransferase (rxn00077_c0), EC 2.7.1.23
   ATP + NAD ⇌ NADP + ADP + H+  (cytosol)
   Genes: bin31.fa_assembly.RAST.CDS.205_mRNA and bin31.fa_assembly.RAST.CDS.205

10. deamido-NAD+:ammonia ligase (AMP-forming) (rxn00138_c0), EC 6.3.5.1, 6.3.1.5
   ATP + NH3 + Deamido-NAD → NAD + PPi + AMP + 2 H+  (cytosol)
   Genes: bin31.fa_assembly.RAST.CDS.1687_mRNA and bin31.fa_assembly.RAST.CDS.1687

11. Nicotinate D-ribonucleotide:diphosphate phosphoribosyltransferase (rxn01265_c0), EC 2.4.2.11
   PRPP + Niacin → PPi + Nicotinate ribonucleotide  (cytosol)